Terpenoid backbone biosynthesis in Saccharomyces cerevisiae S288C
Subsystem of GECKO model of TFA model of The Consensus Genome-Scale Metabolic Model of Yeast (SchubertP/DeleteriousGenes), a genome-scale metabolic model of Saccharomyces cerevisiae S288C. It holds 36 reactions and 13 genes.

1. hydroxymethylglutaryl CoA synthase (HMGCOASm), EC 2.3.3.10
   acetoacetyl-CoA [mitochondrion] + acetyl-CoA [mitochondrion] + H2O [mitochondrion] + 2.92465 Hydroxymethylglutaryl-CoA synthase [mitochondrion] -> 3-hydroxy-3-methylglutaryl-CoA [mitochondrion] + CoA [mitochondrion] + H+ [mitochondrion] + flux forward coupling for R_HMGCOASm [cytoplasm]
   Genes: ERG13

2. trans-pentaprenyltranstransferase (PPTTm), EC 2.5.1.-
   isopentenyl diphosphate + pentaprenyl diphosphate + 78.1197 Hexaprenyl pyrophosphate synthase, mitochondrial -> diphosphate + hexaprenyl diphosphate  (mitochondrion)
   Genes: COQ1
   Evidence: PMID 2198286

3. hydroxymethylglutaryl CoA reductase (iso1) (HMGCOAR_iso1), EC 1.1.1.34
   3-hydroxy-3-methylglutaryl-CoA + 2 H+ + 2 NADPH + 0.620611 3-hydroxy-3-methylglutaryl-coenzyme A reductase 2 -> (R)-mevalonate + CoA + 2 NADP(+) + flux forward coupling for R_HMGCOAR  (cytoplasm)
   Genes: HMG2

4. mevalonate kinase (atp) (MEVK1), EC 2.7.1.36
   (R)-mevalonate + ATP + 0.13386 Mevalonate kinase -> (R)-5-phosphomevalonic acid + ADP + H+ + flux forward coupling for R_MEVK1  (cytoplasm)
   Genes: ERG12

5. phosphomevalonate kinase (PMEVK), EC 2.7.4.2
   (R)-5-phosphomevalonic acid + ATP + 2.51395 Phosphomevalonate kinase -> (R)-5-diphosphomevalonic acid + ADP + flux forward coupling for R_PMEVK  (cytoplasm)
   Genes: ERG8

6. mevalonate pyrophoshate decarboxylase (DPMVD), EC 4.1.1.33
   (R)-5-diphosphomevalonic acid + ATP + 0.802723 Diphosphomevalonate decarboxylase -> ADP + CO2 + isopentenyl diphosphate + phosphate + flux forward coupling for R_DPMVD  (cytoplasm)
   Genes: MVD1

7. dimethylallyltranstransferase (DMATT), EC 2.5.1.1, 2.5.1.10
   isopentenyl diphosphate + prenyl diphosphate(3-) + 6.009 Farnesyl pyrophosphate synthase -> diphosphate + geranyl diphosphate  (cytoplasm)
   Genes: ERG20

8. geranyltranstransferase (GRTT), EC 2.5.1.1, 2.5.1.10
   geranyl diphosphate + isopentenyl diphosphate + 6.009 Farnesyl pyrophosphate synthase -> farnesyl diphosphate + diphosphate + flux forward coupling for R_GRTT  (cytoplasm)
   Genes: ERG20

9. farnesyltranstransferase (FRTT), EC 2.5.1.-, 2.5.1.1, 2.5.1.10, 2.5.1.29
   farnesyl diphosphate + isopentenyl diphosphate + 14.5565 Geranylgeranyl pyrophosphate synthase BTS1 -> geranylgeranyl diphosphate + diphosphate + flux forward coupling for R_FRTT  (cytoplasm)
   Genes: BTS1
   Evidence: PMID 7665600

10. isopentenyl-diphosphate D-isomerase (IPDDI), EC 5.3.3.2
   isopentenyl diphosphate + 0.725174 Isopentenyl-diphosphate delta-isomerase -> prenyl diphosphate(3-)  (cytoplasm)
   Genes: IDI1

11. isopentenyl-diphosphate D-isomerase (rev) (IPDDI_REV), EC 5.3.3.2
   prenyl diphosphate(3-) + 0.805748 Isopentenyl-diphosphate delta-isomerase -> isopentenyl diphosphate  (cytoplasm)
   Genes: IDI1

12. mevalonate kinase (ctp) (MEVK2), EC 2.7.1.36
   (R)-mevalonate + CTP + 2.09349 Mevalonate kinase -> (R)-5-phosphomevalonic acid + CDP + H+ + flux forward coupling for R_MEVK2  (cytoplasm)
   Genes: ERG12

13. mevalonate kinase (gtp) (MEVK3), EC 2.7.1.36
   (R)-mevalonate + GTP + 2.09349 Mevalonate kinase -> (R)-5-phosphomevalonic acid + GDP + H+ + flux forward coupling for R_MEVK3  (cytoplasm)
   Genes: ERG12

14. mevalonate kinase (UTP) (MEVK4), EC 2.7.1.36
   (R)-mevalonate + UTP + 2.09349 Mevalonate kinase -> (R)-5-phosphomevalonic acid + H+ + UDP + flux forward coupling for R_MEVK4  (cytoplasm)
   Genes: ERG12

15. hydroxymethylglutaryl CoA reductase (iso2) (HMGCOAR_iso2), EC 1.1.1.34
   3-hydroxy-3-methylglutaryl-CoA + 2 H+ + 2 NADPH + 0.477712 3-hydroxy-3-methylglutaryl-coenzyme A reductase 1 -> (R)-mevalonate + CoA + 2 NADP(+) + flux forward coupling for R_HMGCOAR  (cytoplasm)
   Genes: HMG1

16. cis-prenyltransferase step 01 (r_0281), EC 2.5.1.87
   farnesyl diphosphate [lipid particle] + isopentenyl diphosphate [lipid particle] + 0.918757 Dehydrodolichyl diphosphate synthase complex subunit RER2 [lipid particle] + 1.19592 Dehydrodolichyl diphosphate synthase complex subunit NUS1 [lipid particle] -> diphosphate [lipid particle] + geranylgeranyl diphosphate [lipid particle] + flux forward coupling for R_r_0281 [cytoplasm]
   Genes: RER2 and NUS1
   Evidence: PMID 12702274

17. cis-prenyltransferase step 02 (r_0282), EC 2.5.1.87
   geranylgeranyl diphosphate + isopentenyl diphosphate + 0.918757 Dehydrodolichyl diphosphate synthase complex subunit RER2 + 1.19592 Dehydrodolichyl diphosphate synthase complex subunit NUS1 -> diphosphate + pentaprenyl diphosphate  (lipid particle)
   Genes: RER2 and NUS1
   Evidence: PMID 12702274

18. cis-prenyltransferase step 03 (r_0283), EC 2.5.1.87
   isopentenyl diphosphate + pentaprenyl diphosphate + 0.918757 Dehydrodolichyl diphosphate synthase complex subunit RER2 + 1.19592 Dehydrodolichyl diphosphate synthase complex subunit NUS1 -> diphosphate + hexaprenyl diphosphate  (lipid particle)
   Genes: RER2 and NUS1
   Evidence: PMID 12702274

19. cis-prenyltransferase step 04 (r_0284), EC 2.5.1.87
   hexaprenyl diphosphate + isopentenyl diphosphate + 0.918757 Dehydrodolichyl diphosphate synthase complex subunit RER2 + 1.19592 Dehydrodolichyl diphosphate synthase complex subunit NUS1 -> diphosphate + heptaprenyl diphosphate  (lipid particle)
   Genes: RER2 and NUS1
   Evidence: PMID 12702274

20. cis-prenyltransferase step 05 (r_0285), EC 2.5.1.87
   heptaprenyl diphosphate + isopentenyl diphosphate + 0.918757 Dehydrodolichyl diphosphate synthase complex subunit RER2 + 1.19592 Dehydrodolichyl diphosphate synthase complex subunit NUS1 -> diphosphate + octaprenyl diphosphate  (lipid particle)
   Genes: RER2 and NUS1
   Evidence: PMID 12702274

21. cis-prenyltransferase step 06 (r_0286), EC 2.5.1.87
   isopentenyl diphosphate + octaprenyl diphosphate + 0.918757 Dehydrodolichyl diphosphate synthase complex subunit RER2 + 1.19592 Dehydrodolichyl diphosphate synthase complex subunit NUS1 -> diphosphate + nonaprenyl diphosphate  (lipid particle)
   Genes: RER2 and NUS1
   Evidence: PMID 12702274

22. cis-prenyltransferase step 07 (r_0287), EC 2.5.1.87
   isopentenyl diphosphate + nonaprenyl diphosphate + 0.918757 Dehydrodolichyl diphosphate synthase complex subunit RER2 + 1.19592 Dehydrodolichyl diphosphate synthase complex subunit NUS1 -> decaprenyl diphosphate + diphosphate  (lipid particle)
   Genes: RER2 and NUS1
   Evidence: PMID 12702274

23. cis-prenyltransferase step 08 (r_0288), EC 2.5.1.87
   decaprenyl diphosphate + isopentenyl diphosphate + 0.918757 Dehydrodolichyl diphosphate synthase complex subunit RER2 + 1.19592 Dehydrodolichyl diphosphate synthase complex subunit NUS1 -> diphosphate + undecaprenyl diphosphate  (lipid particle)
   Genes: RER2 and NUS1
   Evidence: PMID 12702274

24. cis-prenyltransferase step 09 (r_0289), EC 2.5.1.87
   isopentenyl diphosphate + undecaprenyl diphosphate + 0.918757 Dehydrodolichyl diphosphate synthase complex subunit RER2 + 1.19592 Dehydrodolichyl diphosphate synthase complex subunit NUS1 -> diphosphate + dodecaprenyl diphosphate  (lipid particle)
   Genes: RER2 and NUS1
   Evidence: PMID 12702274

25. cis-prenyltransferase step 10 (r_0290), EC 2.5.1.87
   dodecaprenyl diphosphate + isopentenyl diphosphate + 0.918757 Dehydrodolichyl diphosphate synthase complex subunit RER2 + 1.19592 Dehydrodolichyl diphosphate synthase complex subunit NUS1 -> diphosphate + tridecaprenyl diphosphate  (lipid particle)
   Genes: RER2 and NUS1
   Evidence: PMID 12702274

26. cis-prenyltransferase step 11 (r_0291), EC 2.5.1.87
   isopentenyl diphosphate + tridecaprenyl diphosphate + 0.918757 Dehydrodolichyl diphosphate synthase complex subunit RER2 + 1.19592 Dehydrodolichyl diphosphate synthase complex subunit NUS1 -> diphosphate + tetradecaprenyl diphosphate  (lipid particle)
   Genes: RER2 and NUS1
   Evidence: PMID 12702274

27. cis-prenyltransferase step 12 (r_0292), EC 2.5.1.87
   isopentenyl diphosphate + tetradecaprenyl diphosphate + 0.918757 Dehydrodolichyl diphosphate synthase complex subunit RER2 + 1.19592 Dehydrodolichyl diphosphate synthase complex subunit NUS1 -> diphosphate + pentadecaprenyl diphosphate  (lipid particle)
   Genes: RER2 and NUS1
   Evidence: PMID 12702274

28. cis-prenyltransferase step 13 (r_0293), EC 2.5.1.87
   isopentenyl diphosphate + pentadecaprenyl diphosphate + 0.918757 Dehydrodolichyl diphosphate synthase complex subunit RER2 + 1.19592 Dehydrodolichyl diphosphate synthase complex subunit NUS1 -> diphosphate + hexadecaprenyl diphosphate  (lipid particle)
   Genes: RER2 and NUS1
   Evidence: PMID 12702274

29. cis-prenyltransferase step 14 (r_0294), EC 2.5.1.87
   hexadecaprenyl diphosphate + isopentenyl diphosphate + 3.74502 Dehydrodolichyl diphosphate synthase complex subunit RER2 + 4.8748 Dehydrodolichyl diphosphate synthase complex subunit NUS1 -> diphosphate + heptadecaprenyl diphosphate  (lipid particle)
   Genes: RER2 and NUS1
   Evidence: PMID 12702274

30. cis-prenyltransferase step 14 (rev) (r_0294_REV), EC 2.5.1.87
   diphosphate + heptadecaprenyl diphosphate + 3.74502 Dehydrodolichyl diphosphate synthase complex subunit RER2 + 4.8748 Dehydrodolichyl diphosphate synthase complex subunit NUS1 -> hexadecaprenyl diphosphate + isopentenyl diphosphate  (lipid particle)
   Genes: RER2 and NUS1
   Evidence: PMID 12702274

31. cis-prenyltransferase step 15 (r_0295), EC 2.5.1.87
   farnesyl diphosphate + 15 isopentenyl diphosphate + 3.5986 Dehydrodolichyl diphosphate synthase complex subunit NUS1 + 3.39929 Dehydrodolichyl diphosphate synthase complex subunit SRT1 -> 15 diphosphate + octadecaprenyl diphosphate  (lipid particle)
   Genes: NUS1 and SRT1
   Evidence: PMID 12702274

32. cis-prenyltransferase step 16 (r_0296), EC 2.5.1.87
   isopentenyl diphosphate + octadecaprenyl diphosphate + 3.5986 Dehydrodolichyl diphosphate synthase complex subunit NUS1 + 3.39929 Dehydrodolichyl diphosphate synthase complex subunit SRT1 -> diphosphate + nonadecaprenyl diphosphate  (lipid particle)
   Genes: NUS1 and SRT1
   Evidence: PMID 12702274

33. cis-prenyltransferase step 17 (r_0297), EC 2.5.1.87
   isopentenyl diphosphate + nonadecaprenyl diphosphate + 3.5986 Dehydrodolichyl diphosphate synthase complex subunit NUS1 + 3.39929 Dehydrodolichyl diphosphate synthase complex subunit SRT1 -> diphosphate + icosaprenyl diphosphate  (lipid particle)
   Genes: NUS1 and SRT1
   Evidence: PMID 12702274

34. cis-prenyltransferase step 18 (r_0298), EC 2.5.1.87
   icosaprenyl diphosphate + isopentenyl diphosphate + 3.5986 Dehydrodolichyl diphosphate synthase complex subunit NUS1 + 3.39929 Dehydrodolichyl diphosphate synthase complex subunit SRT1 -> diphosphate + henicosaprenyl diphosphate  (lipid particle)
   Genes: NUS1 and SRT1
   Evidence: PMID 12702274

35. cis-prenyltransferase step 19 (r_0299), EC 2.5.1.87
   henicosaprenyl diphosphate + isopentenyl diphosphate + 3.5986 Dehydrodolichyl diphosphate synthase complex subunit NUS1 + 3.39929 Dehydrodolichyl diphosphate synthase complex subunit SRT1 -> diphosphate + docosaprenyl diphosphate  (lipid particle)
   Genes: NUS1 and SRT1
   Evidence: PMID 12702274

36. cis-prenyltransferase step 15 (rev) (r_0295_REV), EC 2.5.1.87
   15 diphosphate + octadecaprenyl diphosphate + 3.5986 Dehydrodolichyl diphosphate synthase complex subunit NUS1 + 3.39929 Dehydrodolichyl diphosphate synthase complex subunit SRT1 -> farnesyl diphosphate + 15 isopentenyl diphosphate  (lipid particle)
   Genes: NUS1 and SRT1
   Evidence: PMID 12702274